Gut microbiome atlas model msp_0020: Phenylalanine metabolism
Organism: [Clostridium] clostridioforme 1 (metagenomic species pangenome msp_0020)
12 reactions.
The model file names no subsystems; reactions are grouped by the subsystem or pathway that their identifiers have in BiGG, VMH, KEGG or MetaCyc, so a group may be only a fragment of its pathway.

1. acetaldehyde:NAD+ oxidoreductase (CoA-acetylating) (rxn00171), EC 1.2.1.10
   NAD + CoA + Acetaldehyde => NADH + Acetyl-CoA + H+  (cytosol)

2. L-Phenylalanine:2-oxoglutarate aminotransferase (rxn00493), EC 2.6.1.1, 2.6.1.1, 2.6.1.9, 2.6.1.5, 2.6.1.57, 2.6.1.58, 2.6.1.9
   2-Oxoglutarate + L-Phenylalanine <=> L-Glutamate + Phenylpyruvate  (cytosol)

3. D-Phenylalanine:2-oxoglutarate aminotransferase (rxn01156), EC 2.6.1.21
   2-Oxoglutarate + D-Phenylalanine <=> Phenylpyruvate + D-Glutamate  (cytosol)

4. 4-hydroxy-2-oxopentanoate pyruvate-lyase (rxn00540), EC 4.1.3.39
   Pyruvate + Acetaldehyde <=> 4-Hydroxy-2-oxovalerate  (cytosol)

5. N-Benzoylglycine amidohydrolase (rxn01037), EC 3.5.1.32
   H2O + Hippurate <=> Glycine + Benzoate  (cytosol)

6. S-Adenosyl-L-methionine:caffeoyl-CoA 3-O-methyltransferase (rxn01426), EC 2.1.1.104
   S-Adenosyl-L-methionine + Caffeoyl-CoA => S-Adenosyl-homocysteine + H+ + Feruloyl-CoA  (cytosol)

7. Phenylpropanoate:NAD+ delta2-oxidoreductase (rxn01610), EC 1.3.1.31
   NADH + H+ + (E)-Cinnamate => NAD + Phenylpropanoate  (cytosol)

8. 3-phenylpropanoate,NADH:oxygen oxidoreductase (2,3-hydroxylating) (rxn04597), EC 1.14.12.19, 1.14.12.-
   NADH + O2 + H+ + Phenylpropanoate => NAD + cis-3-(3-carboxyethyl)-3,5-cyclohexadiene-1,2-diol  (cytosol)

9. 2-phenylacetamide amidohydrolase (rxn01843), EC 3.5.1.4
   H2O + H+ + 2-Phenylacetamide <=> NH3 + PACT  (cytosol)

10. Phenylacetate:CoA ligase (rxn01842), EC 6.2.1.30
   ATP + CoA + PACT => PPi + AMP + Phenylacetyl-CoA  (cytosol)

11. trans-Cinnamate,NADH:oxygen oxidoreductase (2,3-hydroxylating) (rxn04598), EC 1.14.12.19, 1.14.12.-
   NADH + O2 + H+ + (E)-Cinnamate => NAD + cis-3-(3-Carboxyethenyl)-3,5-cyclohexadiene-1,2-diol  (cytosol)

12. (S)-3-hydroxyacyl-CoA:NAD+ oxidoreductase (rxn04750), EC 1.1.1.35
   NADH + H+ + 3-Oxoadipyl-CoA => NAD + (3S)-3-Hydroxyadipyl-CoA  (cytosol)